Pathway: Glycerolipid metabolism - Haemophilus influenzae R2866 (nontypeable)
KEGG pathway hiz00561
Organism: Haemophilus influenzae R2866 (nontypeable) (Prokaryotes > Bacteria > other Gammaproteobacteria > Haemophilus)
Derived from the reference map by orthology, which does not show that the pathway is active here.
Class: Metabolism > Lipid metabolism

Reactions
* sn-Glycerol 3-phosphate => 1-Acyl-sn-glycerol 3-phosphate. sn-Glycerol 3-phosphate + Acyl-CoA <=> 1-Acyl-sn-glycerol 3-phosphate + CoA (R00851, EC 2.3.1.15). Catalysed by glycerol-3-phosphate O-acyltransferase: plsB (R2866_1648).
* 1-Acyl-sn-glycerol 3-phosphate => Phosphatidate. Phosphatidate + CoA <=> 1-Acyl-sn-glycerol 3-phosphate + Acyl-CoA (R02241, EC 2.3.1.51). Catalysed by 1-acyl-sn-glycerol-3-phosphate acyltransferase: plsC (R2866_1660).
* Glycerol => sn-Glycerol 3-phosphate. ATP + Glycerol <=> ADP + sn-Glycerol 3-phosphate (R00847, EC 2.7.1.30). Catalysed by glycerol kinase: glpK (R2866_1785).
* Acyl phosphate + sn-Glycerol 3-phosphate => 1-Acyl-sn-glycerol 3-phosphate. Acyl phosphate + sn-Glycerol 3-phosphate <=> 1-Acyl-sn-glycerol 3-phosphate + Orthophosphate (R12241, EC 2.3.1.275). Catalysed by acyl phosphate:glycerol-3-phosphate acyltransferase: plsY (R2866_0318).
* 1,2-Diacyl-sn-glycerol => Phosphatidate. ATP + 1,2-Diacyl-sn-glycerol <=> ADP + Phosphatidate (R02240, EC 2.7.1.107). Catalysed by diacylglycerol kinase (ATP): dgkA (R2866_0238).
* D-Glycerate => 2-Phospho-D-glycerate. D-Glycerate + ATP <=> 2-Phospho-D-glycerate + ADP (R08572, EC 2.7.1.165). Catalysed by glycerate 2-kinase: garK (R2866_0510).
